Chlorocyclohexane and chlorobenzene degradation - Acetobacter pasteurianus IFO 3283-03
KEGG pathway apf00361
Organism: Acetobacter pasteurianus IFO 3283-03 (Prokaryotes > Bacteria > Alphaproteobacteria > Acetobacter)
Derived from the reference map by orthology, which does not show that the pathway is active here.
Class: Metabolism > Xenobiotics biodegradation and metabolism

## Reactions
  2,5-Dichloro-carboxymethylenebut-2-en-4-olide => 2,5-Dichloro-4-oxohex-2-enedioate. 2,5-Dichloro-carboxymethylenebut-2-en-4-olide + H2O <=> 2,5-Dichloro-4-oxohex-2-enedioate (R06835, EC 3.1.1.45). Catalysed by carboxymethylenebutenolidase: APA03_17850.
  cis-2-Chloro-4-carboxymethylenebut-2-en-1,4-olide => 2-Chloromaleylacetate. cis-2-Chloro-4-carboxymethylenebut-2-en-1,4-olide + H2O <=> 2-Chloromaleylacetate (R05511, EC 3.1.1.45). Catalysed by carboxymethylenebutenolidase: APA03_17850.
  trans-4-Carboxymethylenebut-2-en-4-olide => 2-Maleylacetate. trans-4-Carboxymethylenebut-2-en-4-olide + H2O <=> 2-Maleylacetate (R06838, EC 3.1.1.45). Catalysed by carboxymethylenebutenolidase: APA03_17850.
  cis-4-Carboxymethylenebut-2-en-4-olide => 2-Maleylacetate. cis-4-Carboxymethylenebut-2-en-4-olide + H2O <=> 2-Maleylacetate (R03893, EC 3.1.1.45). Catalysed by carboxymethylenebutenolidase: APA03_17850.
  Protoanemonin => cis-Acetylacrylate. Protoanemonin + H2O <=> cis-Acetylacrylate (R05510, EC 3.1.1.45). Catalysed by carboxymethylenebutenolidase: APA03_17850.
  2,3,5-Trichlorodienelactone => 2,3,5-Trichloromaleylacetate. 2,3,5-Trichlorodienelactone + H2O <=> 2,3,5-Trichloromaleylacetate (R09136, EC 3.1.1.45). Catalysed by carboxymethylenebutenolidase: APA03_17850.

## Compounds on the reference map, across all species
CO2; Succinate; Catechol; Phenol; Glycolate; Hydroquinone; 2-Hydroxymuconate semialdehyde; Benzene; 4-Chlorophenol; 2-Maleylacetate; 4-Chlorocatechol; Pentachlorophenol; 2,4-Dichlorophenol; Benzene-1,2,4-triol; 3,5-Dichlorocatechol; Tetrachlorohydroquinone; 2-Chloro-cis,cis-muconate; 3-Chloro-cis,cis-muconate; 2,4-Dichlorophenoxyacetate; 2,4-Dichloro-cis,cis-muconate; cis-1,2-Dihydrobenzene-1,2-diol; cis-4-Carboxymethylenebut-2-en-4-olide; 2-Chloro-2,5-dihydro-5-oxofuran-2-acetate; cis-2-Chloro-4-carboxymethylenebut-2-en-1,4-olide; trans-2-Chloro-4-carboxymethylenebut-2-en-1,4-olide; 3-Chlorocatechol; 6-Chlorobenzene-1,2,4-triol; 2-Chloromaleylacetate; 1,2,4-Trichlorobenzene; gamma-Pentachlorocyclohexene; 1,3,4,6-Tetrachloro-1,4-cyclohexadiene; 2,4,5-Trichloro-2,5-cyclohexadiene-1-ol; 2,5-Dichloro-2,5-cyclohexadiene-1,4-diol; 2,5-Dichlorohydroquinone; Chlorohydroquinone; 2,5-Dichlorophenol; cis,cis-4-Hydroxymuconic semialdehyde; Chloroacetic acid; beta-1,2,3,4,5,6-Hexachlorocyclohexane; delta-3,4,5,6-Tetrachlorocyclohexene; Chlorobenzene; Lindane; 4-Chlorophenoxyacetate; 5-Chloro-2-hydroxymuconic semialdehyde; Protoanemonin; cis-Acetylacrylate; 1,4-Dichlorobenzene; 3,6-Dichloro-cis-1,2-dihydroxycyclohexa-3,5-diene; 3,6-Dichlorocatechol; 2,5-Dichloro-cis,cis-muconate; 2,6-Dichlorophenol; 2,6-Dichlorohydroquinone; 2,4,6-Trichlorophenol; 2,3,6-Trichlorohydroquinone; 2,4,5-Trichlorophenoxyacetic acid; 2,4,5-Trichlorophenol; 5-Chloro-1,2,4-trihydroxybenzene; 2-Hydroxy-1,4-benzoquinone; 5,6-Dichloro-1,3-cyclohexadiene; 3,4,6-Trichlorocatechol; 3,4,6-Trichloro-cis-1,2-dihydroxycyclohexa-3,5-diene; 2,3,5-Trichloro-cis,cis-muconate; 2,5-Dichloro-carboxymethylenebut-2-en-4-olide; 2,5-Dichloro-4-oxohex-2-enedioate; 2-Chloro-3-oxoadipate; 3-Chloro-cis-1,2-dihydroxycyclohexa-3,5-diene; trans-4-Carboxymethylenebut-2-en-4-olide; 2,4-Dichloroaniline; 4-Chloroaniline; beta-2,3,4,5,6-Pentachlorocyclohexanol; beta-2,3,5,6-Tetrachloro-1,4-cyclohexanediol; 3-Chloro-2-hydroxymuconic semialdehyde; 1,2,3,4-Tetrachlorobenzene; cis-Chlorobenzene dihydrodiol; Tetrachlorocatechol; Tetrachloro-cis,cis-muconate; 2,3,5-Trichlorodienelactone; 2,3,5-Trichloromaleylacetate; 2,4-Dichloro-3-oxoadipate; Chloranil; 2,6-Dichloro-p-benzoquinone; 2,5-Dichloro-p-benzoquinone; 5-Chloro-2-hydroxy-p-benzoquinone

## Related pathways
  Citrate cycle (TCA cycle); Glyoxylate and dicarboxylate metabolism
